A KEGG organism pathway
Organism: Azoarcus sp. CIB (Prokaryotes > Bacteria > Betaproteobacteria > Azoarcus)
Derived from the reference map by orthology, which does not show that the pathway is active here.

[Reaction sequence 1]
Step 1: Pyruvate + Thiamin diphosphate => 2-(alpha-Hydroxyethyl)thiamine diphosphate. Pyruvate + Thiamin diphosphate <=> 2-(alpha-Hydroxyethyl)thiamine diphosphate + CO2 (R00014, EC 1.2.4.1). Catalysed by pyruvate dehydrogenase E1 component subunit alpha: AzCIB_1015; pyruvate dehydrogenase E1 component subunit beta: AzCIB_1016; pyruvate dehydrogenase E1 component: AzCIB_0984.
Step 2: 2-(alpha-Hydroxyethyl)thiamine diphosphate + Enzyme N6-(lipoyl)lysine <=> [Dihydrolipoyllysine-residue acetyltransferase] S-acetyldihydrolipoyllysine + Thiamin diphosphate (R03270, EC 1.2.4.1). Catalysed by pyruvate dehydrogenase E1 component subunit alpha: AzCIB_1015; pyruvate dehydrogenase E1 component subunit beta: AzCIB_1016; pyruvate dehydrogenase E1 component: AzCIB_0984.
Step 3: [Dihydrolipoyllysine-residue acetyltransferase] S-acetyldihydrolipoyllysine => Acetyl-CoA + Enzyme N6-(dihydrolipoyl)lysine. Acetyl-CoA + Enzyme N6-(dihydrolipoyl)lysine <=> CoA + [Dihydrolipoyllysine-residue acetyltransferase] S-acetyldihydrolipoyllysine (R02569, EC 2.3.1.12). Catalysed by pyruvate dehydrogenase E2 component (dihydrolipoyllysine-residue acetyltransferase): AzCIB_0983, AzCIB_1017, AzCIB_3857.
Alternative to steps 1-3: Pyruvate => Acetyl-CoA. Pyruvate + CoA + NAD+ <=> Acetyl-CoA + CO2 + NADH + H+ (R00209, EC 1.2.1.104). Catalysed by pyruvate dehydrogenase E1 component subunit alpha: AzCIB_1015; pyruvate dehydrogenase E1 component subunit beta: AzCIB_1016; pyruvate dehydrogenase E1 component: AzCIB_0984; dihydrolipoyl dehydrogenase: AzCIB_0982, AzCIB_1862, AzCIB_2286; pyruvate dehydrogenase E2 component (dihydrolipoyllysine-residue acetyltransferase): AzCIB_0983, AzCIB_1017, AzCIB_3857. Alternatively: 2 Reduced ferredoxin + Acetyl-CoA + CO2 + 2 H+ <=> 2 Oxidized ferredoxin + Pyruvate + CoA (R01196, EC 1.2.7.1). Catalysed by pyruvate-ferredoxin/flavodoxin oxidoreductase: AzCIB_2887. Alternatively: Pyruvate + CoA + Oxidized flavodoxin <=> Acetyl-CoA + CO2 + Reduced flavodoxin (R10866, EC 1.2.8.1). Catalysed by pyruvate-ferredoxin/flavodoxin oxidoreductase: AzCIB_2887.
Step 4: Enzyme N6-(dihydrolipoyl)lysine <=> Enzyme N6-(lipoyl)lysine. Enzyme N6-(dihydrolipoyl)lysine + NAD+ <=> Enzyme N6-(lipoyl)lysine + NADH + H+ (R07618, EC 1.8.1.4). Catalysed by dihydrolipoyl dehydrogenase: AzCIB_0982, AzCIB_1862, AzCIB_2286.

[Reaction sequence 2]
Step 1: Octanoyl-[acp] => [Lipoyl-carrier protein E2]-N6-octanoyl-L-lysine. Octanoyl-[acp] + Lipoyl-carrier protein E2 <=> [Lipoyl-carrier protein E2]-N6-octanoyl-L-lysine + Acyl-carrier protein (R12427, EC 2.3.1.181). Catalysed by lipoyl(octanoyl) transferase: AzCIB_0112.
Step 2: [Lipoyl-carrier protein E2]-N6-octanoyl-L-lysine => Enzyme N6-(dihydrolipoyl)lysine. [Lipoyl-carrier protein E2]-N6-octanoyl-L-lysine + [Fe-S] cluster scaffold protein carrying a [4Fe-4S]2+ cluster + 2 S-Adenosyl-L-methionine + 2 Reduced [2Fe-2S] ferredoxin + 8 H+ <=> Enzyme N6-(dihydrolipoyl)lysine + [Fe-S] cluster scaffold protein + 2 Hydrogen sulfide + 4 Fe2+ + 2 L-Methionine + 2 5'-Deoxyadenosine + 2 Oxidized [2Fe-2S] ferredoxin (R12423, EC 2.8.1.8). Catalysed by lipoyl synthase: AzCIB_0113, AzCIB_1173, AzCIB_3856.
Step 3: From the substrate of step 1: Octanoyl-[acp] => [Glycine cleavage system H]-N6-octanoyl-L-lysine. Octanoyl-[acp] + Glycine cleavage system H <=> [Glycine cleavage system H]-N6-octanoyl-L-lysine + Acyl-carrier protein (R12428, EC 2.3.1.181). Catalysed by lipoyl(octanoyl) transferase: AzCIB_0112.
Step 4: [Glycine cleavage system H]-N6-octanoyl-L-lysine => Dihydrolipoylprotein. [Glycine cleavage system H]-N6-octanoyl-L-lysine + [Fe-S] cluster scaffold protein carrying a [4Fe-4S]2+ cluster + 2 S-Adenosyl-L-methionine + 2 Reduced [2Fe-2S] ferredoxin + 8 H+ <=> Dihydrolipoylprotein + [Fe-S] cluster scaffold protein + 2 Hydrogen sulfide + 4 Fe2+ + 2 L-Methionine + 2 5'-Deoxyadenosine + 2 Oxidized [2Fe-2S] ferredoxin (R12424, EC 2.8.1.8). Catalysed by lipoyl synthase: AzCIB_0113, AzCIB_1173, AzCIB_3856.

[Reaction sequence 3]
Step 1: Glycine + Lipoylprotein <=> [Protein]-S8-aminomethyldihydrolipoyllysine + CO2 (R03425, EC 1.4.4.2). Catalysed by glycine cleavage system P protein (glycine dehydrogenase): AzCIB_1166, AzCIB_2633.
Step 2: [Protein]-S8-aminomethyldihydrolipoyllysine + Tetrahydrofolate <=> Dihydrolipoylprotein + 5,10-Methylenetetrahydrofolate + Ammonia (R04125, EC 2.1.2.10). Catalysed by glycine cleavage system T protein (aminomethyltransferase): AzCIB_1172.
Step 3: Dihydrolipoylprotein <=> Lipoylprotein. Dihydrolipoylprotein + NAD+ <=> Lipoylprotein + NADH + H+ (R03815, EC 1.8.1.4). Catalysed by dihydrolipoyl dehydrogenase: AzCIB_0982, AzCIB_1862, AzCIB_2286.
Step 4: From the substrate of step 2: Glycine + Tetrahydrofolate => Ammonia + 5,10-Methylenetetrahydrofolate. Glycine + Tetrahydrofolate + NAD+ <=> 5,10-Methylenetetrahydrofolate + Ammonia + CO2 + NADH + H+ (R01221, EC 1.4.1.27). Catalysed by glycine cleavage system P protein (glycine dehydrogenase): AzCIB_1166, AzCIB_2633; dihydrolipoyl dehydrogenase: AzCIB_0982, AzCIB_1862, AzCIB_2286; glycine cleavage system T protein (aminomethyltransferase): AzCIB_1172; glycine cleavage system H protein: AzCIB_1165, AzCIB_2632.

[Further reactions]
Links Enzyme N6-(dihydrolipoyl)lysine + 2-Methylpropanoyl-CoA and [Dihydrolipoyllysine-residue (2-methylpropanoyl)transferase] S-(2-methylpropanoyl)dihydrolipoyllysine. 2-Methylpropanoyl-CoA + Enzyme N6-(dihydrolipoyl)lysine <=> CoA + [Dihydrolipoyllysine-residue (2-methylpropanoyl)transferase] S-(2-methylpropanoyl)dihydrolipoyllysine (R02662, EC 2.3.1.168). Catalysed by 2-oxoisovalerate dehydrogenase E2 component (dihydrolipoyl transacylase): AzCIB_1929.
Links Enzyme N6-(dihydrolipoyl)lysine + (S)-2-Methylbutanoyl-CoA and [Dihydrolipoyllysine-residue (2-methylpropanoyl)transferase] S-(2-methylbutanoyl)dihydrolipoyllysine. (S)-2-Methylbutanoyl-CoA + Enzyme N6-(dihydrolipoyl)lysine <=> CoA + [Dihydrolipoyllysine-residue (2-methylpropanoyl)transferase] S-(2-methylbutanoyl)dihydrolipoyllysine (R03174, EC 2.3.1.168). Catalysed by 2-oxoisovalerate dehydrogenase E2 component (dihydrolipoyl transacylase): AzCIB_1929.
Links Enzyme N6-(dihydrolipoyl)lysine + 3-Methylbutanoyl-CoA and [Dihydrolipoyllysine-residue (2-methylpropanoyl)transferase] S-(3-methylbutanoyl)dihydrolipoyllysine. 3-Methylbutanoyl-CoA + Enzyme N6-(dihydrolipoyl)lysine <=> CoA + [Dihydrolipoyllysine-residue (2-methylpropanoyl)transferase] S-(3-methylbutanoyl)dihydrolipoyllysine (R04097, EC 2.3.1.168). Catalysed by 2-oxoisovalerate dehydrogenase E2 component (dihydrolipoyl transacylase): AzCIB_1929.
2-Oxoglutarate + Thiamin diphosphate => 3-Carboxy-1-hydroxypropyl-ThPP. 2-Oxoglutarate + Thiamin diphosphate <=> 3-Carboxy-1-hydroxypropyl-ThPP + CO2 (R00621, EC 1.2.4.2). Catalysed by 2-oxoglutarate dehydrogenase E1 component: AzCIB_1864.
3-Carboxy-1-hydroxypropyl-ThPP + Enzyme N6-(lipoyl)lysine <=> [Dihydrolipoyllysine-residue succinyltransferase] S-succinyldihydrolipoyllysine + Thiamin diphosphate (R03316, EC 1.2.4.2). Catalysed by 2-oxoglutarate dehydrogenase E1 component: AzCIB_1864.
Links Thiamin diphosphate + 3-Methyl-2-oxobutanoic acid and 2-Methyl-1-hydroxypropyl-ThPP. 3-Methyl-2-oxobutanoic acid + Thiamin diphosphate <=> 2-Methyl-1-hydroxypropyl-ThPP + CO2 (R07599, EC 1.2.4.4). Catalysed by 2-oxoisovalerate dehydrogenase E1 component subunit alpha: AzCIB_1927; 2-oxoisovalerate dehydrogenase E1 component subunit beta: AzCIB_1928.
Links 2-Methyl-1-hydroxypropyl-ThPP + Enzyme N6-(lipoyl)lysine and Thiamin diphosphate + [Dihydrolipoyllysine-residue (2-methylpropanoyl)transferase] S-(2-methylpropanoyl)dihydrolipoyllysine. 2-Methyl-1-hydroxypropyl-ThPP + Enzyme N6-(lipoyl)lysine <=> [Dihydrolipoyllysine-residue (2-methylpropanoyl)transferase] S-(2-methylpropanoyl)dihydrolipoyllysine + Thiamin diphosphate (R07600, EC 1.2.4.4). Catalysed by 2-oxoisovalerate dehydrogenase E1 component subunit alpha: AzCIB_1927; 2-oxoisovalerate dehydrogenase E1 component subunit beta: AzCIB_1928.
Links Thiamin diphosphate + 4-Methyl-2-oxopentanoate and 3-Methyl-1-hydroxybutyl-ThPP. 4-Methyl-2-oxopentanoate + Thiamin diphosphate <=> 3-Methyl-1-hydroxybutyl-ThPP + CO2 (R07601, EC 1.2.4.4). Catalysed by 2-oxoisovalerate dehydrogenase E1 component subunit alpha: AzCIB_1927; 2-oxoisovalerate dehydrogenase E1 component subunit beta: AzCIB_1928.
Links 3-Methyl-1-hydroxybutyl-ThPP + Enzyme N6-(lipoyl)lysine and Thiamin diphosphate + [Dihydrolipoyllysine-residue (2-methylpropanoyl)transferase] S-(3-methylbutanoyl)dihydrolipoyllysine. 3-Methyl-1-hydroxybutyl-ThPP + Enzyme N6-(lipoyl)lysine <=> [Dihydrolipoyllysine-residue (2-methylpropanoyl)transferase] S-(3-methylbutanoyl)dihydrolipoyllysine + Thiamin diphosphate (R07602, EC 1.2.4.4). Catalysed by 2-oxoisovalerate dehydrogenase E1 component subunit alpha: AzCIB_1927; 2-oxoisovalerate dehydrogenase E1 component subunit beta: AzCIB_1928.
Links Thiamin diphosphate + (S)-3-Methyl-2-oxopentanoic acid and 2-Methyl-1-hydroxybutyl-ThPP. (S)-3-Methyl-2-oxopentanoic acid + Thiamin diphosphate <=> 2-Methyl-1-hydroxybutyl-ThPP + CO2 (R07603, EC 1.2.4.4). Catalysed by 2-oxoisovalerate dehydrogenase E1 component subunit alpha: AzCIB_1927; 2-oxoisovalerate dehydrogenase E1 component subunit beta: AzCIB_1928.
Links 2-Methyl-1-hydroxybutyl-ThPP + Enzyme N6-(lipoyl)lysine and Thiamin diphosphate + [Dihydrolipoyllysine-residue (2-methylpropanoyl)transferase] S-(2-methylbutanoyl)dihydrolipoyllysine. 2-Methyl-1-hydroxybutyl-ThPP + Enzyme N6-(lipoyl)lysine <=> [Dihydrolipoyllysine-residue (2-methylpropanoyl)transferase] S-(2-methylbutanoyl)dihydrolipoyllysine + Thiamin diphosphate (R07604, EC 1.2.4.4). Catalysed by 2-oxoisovalerate dehydrogenase E1 component subunit alpha: AzCIB_1927; 2-oxoisovalerate dehydrogenase E1 component subunit beta: AzCIB_1928.
[Dihydrolipoyllysine-residue succinyltransferase] S-glutaryldihydrolipoyllysine => Enzyme N6-(dihydrolipoyl)lysine + Glutaryl-CoA. Glutaryl-CoA + Enzyme N6-(dihydrolipoyl)lysine <=> CoA + [Dihydrolipoyllysine-residue succinyltransferase] S-glutaryldihydrolipoyllysine (R02571, EC 2.3.1.61). Catalysed by 2-oxoglutarate dehydrogenase E2 component (dihydrolipoamide succinyltransferase): AzCIB_1863.
[Dihydrolipoyllysine-residue succinyltransferase] S-succinyldihydrolipoyllysine => Succinyl-CoA + Enzyme N6-(dihydrolipoyl)lysine. Succinyl-CoA + Enzyme N6-(dihydrolipoyl)lysine <=> CoA + [Dihydrolipoyllysine-residue succinyltransferase] S-succinyldihydrolipoyllysine (R02570, EC 2.3.1.61). Catalysed by 2-oxoglutarate dehydrogenase E2 component (dihydrolipoamide succinyltransferase): AzCIB_1863.

[Compounds on the reference map, across all species]
CO2; Ammonia; Pyruvate; Acetyl-CoA; 2-Oxoglutarate; Glycine; Thiamin diphosphate; Succinyl-CoA; Tetrahydrofolate; 3-Methyl-2-oxobutanoic acid; 5,10-Methylenetetrahydrofolate; 4-Methyl-2-oxopentanoate; 2-Oxoadipate; Glutaryl-CoA; 2-Methylpropanoyl-CoA; (S)-3-Methyl-2-oxopentanoic acid; [Protein]-S8-aminomethyldihydrolipoyllysine; Octanoyl-CoA; Lipoylprotein; Dihydrolipoate; 3-Methylbutanoyl-CoA; Dihydrolipoylprotein; 2-(alpha-Hydroxyethyl)thiamine diphosphate; 3-Carboxy-1-hydroxypropyl-ThPP; Octanoyl-[acp]; [Dihydrolipoyllysine-residue succinyltransferase] S-glutaryldihydrolipoyllysine; Octanoic acid; Enzyme N6-(lipoyl)lysine; Enzyme N6-(dihydrolipoyl)lysine; 3-Methyl-1-hydroxybutyl-ThPP; [Dihydrolipoyllysine-residue (2-methylpropanoyl)transferase] S-(3-methylbutanoyl)dihydrolipoyllysine; 2-Methyl-1-hydroxypropyl-ThPP; [Dihydrolipoyllysine-residue (2-methylpropanoyl)transferase] S-(2-methylpropanoyl)dihydrolipoyllysine; 2-Methyl-1-hydroxybutyl-ThPP; [Dihydrolipoyllysine-residue (2-methylpropanoyl)transferase] S-(2-methylbutanoyl)dihydrolipoyllysine; (S)-2-Methylbutanoyl-CoA; Lipoyl-AMP; (R)-Lipoate; [Dihydrolipoyllysine-residue succinyltransferase] S-succinyldihydrolipoyllysine; [Dihydrolipoyllysine-residue acetyltransferase] S-acetyldihydrolipoyllysine; [Glycine cleavage system H]-N6-octanoyl-L-lysine; [Lipoyl-carrier protein E2]-N6-octanoyl-L-lysine; Dihydrolipoyl-AMP; 4-Carboxy-1-hydroxybutyryl-ThPP

This pathway is Lipoic acid metabolism - Azoarcus sp. CIB.
KEGG pathway azi00785
Class: Metabolism > Metabolism of cofactors and vitamins

[Modules complete in this genome]
Glycine cleavage system (M00621)
Pyruvate oxidation, pyruvate => acetyl-CoA (M00307)
Lipoic acid biosynthesis, plants and bacteria, octanoyl-ACP => dihydrolipoyl-E2/H (M00881)

[Related pathways]
Citrate cycle (TCA cycle); Fatty acid biosynthesis; Glycine, serine and threonine metabolism; Valine, leucine and isoleucine degradation; Lysine degradation; Pyruvate metabolism
